bja00020 in an organism or community that the file does not name
Subsystem of iYY1101 (diCenzo-Lab/011_2023_Soybean_FBA), a genome-scale metabolic model of an organism or community that the file does not name. It holds 5 reactions and 14 genes.

1. (S)-malate hydro-lyase (fumarate-forming), EC 4.2.1.2
   L-Malate <=> H2O + Fumarate  (cytoplasm)
   Genes: (bll0286 or blr6519) and bll5796

2. Succinate:(acceptor) oxidoreductase, EC 1.3.5.1
   Flavin adenine dinucleotide reduced + Fumarate <=> Flavin adenine dinucleotide oxidized + Succinate  (cytoplasm)
   Genes: blr0512 and blr0513 and blr0514 and blr0515

3. Isocitrate:NADP+ oxidoreductase, EC 1.1.1.42
   H+ + Nicotinamide adenine dinucleotide phosphate + Isocitrate <=> Nicotinamide adenine dinucleotide phosphate - reduced + Oxalosuccinate  (cytoplasm)
   Genes: blr5747

4. oxalosuccinate carboxy-lyase (2-oxoglutarate-forming), EC 1.1.1.42
   Oxalosuccinate => H+ + CO2 + 2-Oxoglutarate  (cytoplasm)
   Genes: blr5747

5. 2-Oxoglutarate dehydrogenase, EC 1.8.1.4, 1.2.4.2, 2.3.1.61
   Nicotinamide adenine dinucleotide + Coenzyme A + 2-Oxoglutarate => Nicotinamide adenine dinucleotide - reduced + CO2 + Succinyl-CoA  (cytoplasm)
   Genes: bll0452 and bll0451 and (bll0449 or bll4778 or blr3722 or blr6334)

Genes: bll0452, bll0451, bll0449, bll4778, blr3722, blr6334, bll0286, blr6519, bll5796, blr5747, blr0512, blr0513, blr0514, blr0515